gapseq_com (YunliEricHsieh/IMIC): Reactions with no subsystem (part 1 of 102)
Organism: an organism or community that the file does not name
28846 reactions and 7829 genes.

- Chorismate-c0 -> Isochorismate-c0 in the c 8. MNXR100784_c8, encoded by HLX50_06060.
- D-fructose-6-phosphate-c0 + Glyceraldehyde3-phosphate-c0 -> D-Xylulose5-phosphate-c0 + D-Erythrose4-phosphate-c0 in the c 8. MNXR106812_c8, encoded by (HLX50_12185 or HLX50_20740) and HLX50_12190.
- Iminoaspartate-c0 + Glycerone-phosphate-c0 -> H+-c0 + Quinolinate-c0 + Phosphate-c0 + 2 H2O-c0 in the c 8. MNXR103400_c8_r, encoded by HLX50_23130.
- H+-c0 + CTP-c0 + Formate-c0 -> CO2-c0 + dCTP-c0 + H2O-c0 in the c 8. MNXR123403_c8, encoded by HLX50_11525.
- CO2-c0 + MNXM4368 -> p-hydroxyphenylpyruvate-c0 + O2-c0 in the c 8. MNXR109830_c8, encoded by HLX50_10180.
- Oleoyl-CoA-c0 + 8 CoA-c0 + 7 O2-c0 + 8 NAD-c0 + 8 H2O-c0 -> 8 H+-c0 + 8 NADH-c0 + 9 Acetyl-CoA-c0 + 7 H2O2-c0 in the c 8. MNXR136047_c8_r, encoded by HLX50_01645 or HLX50_03015 or HLX50_07515 or HLX50_07520.
- 19 H+-c0 + 7 NADH-c0 + PPi-c0 + 8 Acetyl-CoA-c0 + 6 FADH2-c0 + AMP-c0 -> 6 MNXM1105936 + MNXM1107900 + ATP-c0 + 8 CoA-c0 + 7 NAD-c0 + 7 H2O-c0 in the c 8. MNXR99247_c8, encoded by HLX50_09770 or HLX50_23190.
- 0.144104 UTP-c0 + 0.000223 S-Adenosyl-L-methionine-c0 + 0.000223 5-10-Methylenetetrahydrofolate-c0 + 0.000223 10-Formyltetrahydrofolate-c0 + 0.215096 GTP-c0 + 0.133508 CTP-c0 + 0.000223 Tetrahydrofolate-c0 + 0.513689 L-Alanine-c0 + 0.000223 MNXM1105936 + 0.343161 L-Lysine-c0 + 0.450531 L-Leucine-c0 + 0.094738 L-Histidine-c0 + 0.241055 L-Asparagine-c0 + 0.241055 L-Aspartate-c0 + 0.221055 L-Proline-c0 + 0.005205 Ca2+-c0 + 0.253687 L-Threonine-c0 + 0.000223 Pyridoxal phosphate-c0 + 0.423162 L-Valine-c0 + 0.0001 Menaquinol 8-c0 + 0.000691 Mn2+-c0 + 0.000223 TPP-c0 + 0.000223 Riboflavin-c0 + 0.026166 dATP-c0 + 0.612638 Glycine-c0 + 54.1248 ATP-c0 + 0.027017 dGTP-c0 + 0.027017 dCTP-c0 + 0.26316 L-Glutamine-c0 + 0.026166 TTP-c0 + 0.000447 NADP-c0 + 0.004338 Sulfate-c0 + 0.008675 Mg-c0 + 0.006715 Fe2+-c0 + 0.007808 fe3-c0 + 0.000576 CoA-c0 + 0.290529 L-Isoleucine-c0 + 0.000341 Zn2+-c0 + 0.000709 Cu2+-c0 + 0.005205 Cl--c0 + 0.215792 L-Serine-c0 + 0.09158 L-Cysteine-c0 + 0.153686 L-Methionine-c0 + 0.295792 L-Arginine-c0 + 0.1 MNXM739668 + 0.26316 L-Glutamate-c0 + 0.056843 L-Tryptophan-c0 + 0.185265 L-Phenylalanine-c0 + 0.137896 L-Tyrosine-c0 + 0.001831 NAD-c0 + 0.0001 Co2+-c0 + 0.195193 K+-c0 + 48.6015 H2O-c0 -> 53.95 H+-c0 + 0.773903 PPi-c0 + 53.95 ADP-c0 + 53.9457 Phosphate-c0 + Biomass in the c 8. u; n; i; v; e; r; s; a; l; _; B; i; o; m; a; s; s; _; r; e; a; c; t; i; o; n, encoded by HLX50_19485.
- H+-c0 + PPi-c0 + UMP-c0 -> PRPP-c0 + Uracil-c0 in the c 8. MNXR188980_c8_r, no gene assigned.
- 2 H+-c0 + PPi-c0 + AMP-c0 + PAN-c0 -> beta-Alanine-c0 + ATP-c0 + Pantoate-c0 in the c 8. MNXR102345_c8_r, no gene assigned.
- CO2-c0 + beta-Alanine-c0 -> H+-c0 + L-Aspartate-c0 in the c 8. MNXR96077_c8_r, no gene assigned.
- FAD-c0 + L-Aspartate-c0 + Glycerone-phosphate-c0 -> FADH2-c0 + Quinolinate-c0 + Phosphate-c0 + 2 H2O-c0 in the c 8. MNXR137735_c8_r, encoded by HLX50_09600.
- H+-c0 + Malonyl-CoA-c0 + ADP-c0 + Phosphate-c0 -> Acetyl-CoA-c0 + ATP-c0 + H2CO3-c0 in the c 8. MNXR190515_c8_r, no gene assigned.
- Ala-Ala-c0 + UDP-N-acetylmuramoyl-L-alanyl-D-gamma-glutamyl-meso-2-6-diaminopimelate-c0 + ATP-c0 -> H+-c0 + ADP-c0 + MNXM732166 + Phosphate-c0 in the c 8. MNXR146695_c8, encoded by (HLX50_12185 or HLX50_20740) and HLX50_12190.
- 3 H+-c0 + Farnesyldiphosphate-c0 + 8 Isopentenyldiphosphate-c0 -> 8 PPi-c0 + MNXM1137672 in the c 8. MNXR195387_c8, encoded by HLX50_07835.
- MNXM1137672 + H2O-c0 -> 3 H+-c0 + MNXM733031 + Phosphate-c0 in the c 8. MNXR146667_c8, encoded by HLX50_12185 or HLX50_20740.
- H+-c0 + MNXM552 + Farnesylfarnesylgeraniol-c0 -> PPi-c0 + CO2-c0 + 2-Demethylmenaquinol 8-c0 in the c 8. MNXR97408_c8_r, encoded by HLX50_19485.
- 2 H+-c0 + PPi-c0 + AMP-c0 + (R)-4'-Phosphopantothenoyl-L-cysteine-c0 -> ATP-c0 + 4-phosphopantothenate-c0 + L-Cysteine-c0 in the c 8. MNXR103120_c8_r, no gene assigned.
- MNXM1104391 + ATP-c0 -> 4-Amino-2-methyl-5-diphosphomethylpyrimidine-c0 + ADP-c0 in the c 8. MNXR103045_c8_r, encoded by HLX50_06680.
- H+-c0 + ADP-c0 + CoA-c0 -> Dephospho-CoA-c0 + ATP-c0 in the c 8. MNXR190944_c8_r, no gene assigned.
- ATP-c0 + 1-deoxy-D-xylulose5-phosphate-c0 + L-Cysteine-c0 + L-Tyrosine-c0 -> H+-c0 + MNXM107505 + PPi-c0 + L-Alanine-c0 + CO2-c0 + AMP-c0 + 4-Methyl-5--2-phosphoethyl-thiazole-c0 + H2O-c0 in the c 8. MNXR104858_c8_r, encoded by HLX50_04670.
- MNXM107505 + CO2-c0 -> H+-c0 + MNXM4368 in the c 8. MNXR171833_c8, no gene assigned.
- H+-c0 + ADP-c0 + 4-phosphopantothenate-c0 -> ATP-c0 + PAN-c0 in the c 8. MNXR103050_c8_r, no gene assigned.
- Na+-c0 [c 8] + ATP-c0 [c 8] + H2O-c0 [c 8] + K+-e0 [extracellular space] -> H+-c0 [c 8] + ADP-c0 [c 8] + Phosphate-c0 [c 8] + K+-c0 [c 8] + Na+-e0 [extracellular space]. Na+/K+-exchanging ATPase, no gene assigned.
- Deoxyguanosine-c0 + Phosphate-c0 -> dGMP-c0 + H2O-c0 in the c 8. MNXR145799_c8_r, no gene assigned.
- Palmitate-c0 + 7 CO2-c0 + 14 NADP-c0 + 8 CoA-c0 + 6 H2O-c0 -> 20 H+-c0 + Acetyl-CoA-c0 + 7 Malonyl-CoA-c0 + 14 NADPH-c0 in the c 8. MNXR189688_c8, encoded by HLX50_16500.
- S-Adenosyl-homocysteine-c0 + H2O-c0 -> Adenosine-c0 + Homocysteine-c0 in the c 8. MNXR190611_c8, encoded by HLX50_21970.
- MNXM1107900 + 7 CO2-c0 + 13 NADP-c0 + 8 CoA-c0 + 6 H2O-c0 -> 19 H+-c0 + Acetyl-CoA-c0 + 7 Malonyl-CoA-c0 + 13 NADPH-c0 in the c 8. MNXR100923_c8_r, encoded by HLX50_03130 or HLX50_06330.
- Acetylphosphate-c0 + Glyceraldehyde3-phosphate-c0 + H2O-c0 -> D-Xylulose5-phosphate-c0 + Phosphate-c0 in the c 8. MNXR107093_c8_r, encoded by ((HLX50_00395 or HLX50_01030 or HLX50_01890 or HLX50_02385 or HLX50_05715 or HLX50_06750 or HLX50_07905 or HLX50_10025 or HLX50_10550 or HLX50_11315 or HLX50_12010 or HLX50_12680 or HLX50_14885 or HLX50_16305 or HLX50_18995 or HLX50_19265 or HLX50_19360 or HLX50_19615 or HLX50_21220 or HLX50_21260 or HLX50_22025 or HLX50_22855) and HLX50_01355 and HLX50_04295 and (HLX50_06925 or HLX50_08245 or HLX50_09565) and HLX50_09220 and HLX50_12425 and HLX50_22825) or HLX50_01535.
- Deoxyadenosine-c0 + Phosphate-c0 -> dAMP-c0 + H2O-c0 in the c 8. MNXR102036_c8_r, no gene assigned.
- AIR-c0 + NAD-c0 + H2O-c0 -> 4 H+-c0 + NADH-c0 + MNXM1104391 + 2 Formate-c0 in the c 8. MNXR142626_c8_r, encoded by HLX50_04495 or HLX50_04930 or HLX50_19460.
- Oleate-c0 + CO2-c0 + 3 NADP-c0 + CoA-c0 + 3 H2O-c0 -> 4 H+-c0 + Palmitate-c0 + Malonyl-CoA-c0 + O2-c0 + 3 NADPH-c0 in the c 8. MNXR99406_c8_r, no gene assigned.
- 2 Protoporphyrin-c0 + 6 H2O-c0 -> 2 ProtoporphyrinogenIX-c0 + 3 O2-c0 in the c 8. MNXR146109_c8_r, no gene assigned.
- 2 5'-Deoxyadenosine-c0 + 2 CO2-c0 + ProtoporphyrinogenIX-c0 + 2 L-Methionine-c0 -> 2 S-Adenosyl-L-methionine-c0 + CoproporphyrinogenIII-c0 in the c 8. MNXR190830_c8_r, no gene assigned.
- H2S-c0 + 6 Oxidizedferredoxin-c0 + 3 H2O-c0 -> 6 H+-c0 + 6 Reducedferredoxin-c0 + Sulfite-c0 in the c 8. MNXR135077_c8_r, no gene assigned.
- Deoxyuridine-c0 + Phosphate-c0 -> dUMP-c0 + H2O-c0 in the c 8. MNXR102028_c8_r, no gene assigned.
- CO2-c0 + Phosphopantetheine-c0 -> H+-c0 + (R)-4'-Phosphopantothenoyl-L-cysteine-c0 in the c 8. MNXR103098_c8_r, no gene assigned.
- CO2-c0 + Ubiquinol-8-c0 + Acetate-c0 -> Pyruvate-c0 + Ubiquinone-8-c0 + H2O-c0 in the c 8. MNXR103067_c8_r, no gene assigned.
- MNXM732166 + MNXM733031 -> H+-c0 + UMP-c0 + MNXM732761 in the c 8. MNXR145901_c8_r, encoded by HLX50_07260.
- UDP-N-acetylglucosamine-c0 + MNXM732761 -> H+-c0 + UDP-c0 + MNXM739668 in the c 8. MNXR151858_c8_r, encoded by HLX50_07515 and HLX50_07520.
- Pantoate-c0 + NAD-c0 -> H+-c0 + NADH-c0 + 2-Dehydropantoate-c0 in the c 8. MNXR171634_c8_r, encoded by HLX50_10805.
- Succinylbenzoyl-CoA-c0 -> MNXM552 + CoA-c0 in the c 8. MNXR145795_c8_r, encoded by HLX50_07260.
- SHCHC-c0 -> Succinylbenzoate-c0 + H2O-c0 in the c 8. MNXR148517_c8_r, encoded by HLX50_08820.
- Glyceraldehyde3-phosphate-c0 + Acetaldehyde-c0 -> deoxyribose-5-phosphate-c0 in the c 8. MNXR153401_c8_r, encoded by HLX50_09600.
- Sulfate-e0 -> in the extracellular space. EX_MNXM58[e], encoded by HLX43_01335 or HLX43_01340.
- Mg-e0 -> in the extracellular space. EX_MNXM653[e], encoded by HLX43_04765 or HLX43_13245.
- Molybdate-e0 -> in the extracellular space. EX_MNXM726092[e], encoded by HLX43_04765 or HLX43_06740.
- Fe2+-e0 -> in the extracellular space. EX_MNXM726711[e], encoded by HLX43_04765 or HLX43_13245.
- fe3-e0 -> in the extracellular space. EX_MNXM726712[e], encoded by HLX43_01600.
- Zn2+-e0 -> in the extracellular space. EX_MNXM729215[e], encoded by HLX43_13700.
- NH3-e0 -> in the extracellular space. EX_MNXM729302[e], encoded by HLX43_12145.
- Cu2+-e0 -> in the extracellular space. EX_MNXM731166[e], encoded by HLX43_12145.
- Ni2+-e0 -> in the extracellular space. EX_MNXM731950[e], encoded by HLX43_12085.
- Cl--e0 -> in the extracellular space. EX_MNXM735978[e], encoded by HLX43_06395.
- Co2+-e0 -> in the extracellular space. EX_MNXM90960[e], encoded by HLX43_06300.
- K+-e0 -> in the extracellular space. EX_MNXM95[e], encoded by HLX43_05930.
- Phosphate-e0 -> in the extracellular space. EX_MNXM9[e], encoded by HLX43_10720.
- H2O-e0 -> in the extracellular space. EX_WATER[e], encoded by (HLX43_02320 or HLX43_02740 or HLX43_11280) and HLX43_07670.
- Adenine-c0 + 5-Deoxyribose-1-phosphate-c0 -> 5'-Deoxyadenosine-c0 + Phosphate-c0 in the c 8. MNXR118608_c8_r, no gene assigned.
- H2O + MNXM1106005 -> 2 MNXM1105935 in the cytosol_2. MNXR190172_c2, encoded by HLX44_RS14520 or HLX44_RS14515.
- MNXM1105935 -> MNXM1105881 in the cytosol_2. MNXR190107_c2, encoded by HLX44_RS20545.
- MNXM1105881 -> MNXM1105935 in the cytosol_2. MNXR190107_c2_r, encoded by HLX44_RS00690 and HLX44_RS00695.
- MNXM1105881 -> MNXM2138 in the cytosol_2. MNXR173172_c2_r, encoded by HLX44_RS10420.
- MNXM2138 -> MNXM1105881 in the cytosol_2. MNXR173172_c2, encoded by HLX44_RS09855 or HLX44_RS10800.
- H2O + MNXM726888 -> 2 MNXM1105026 in the cytosol_2. MNXR146825_c2, encoded by HLX44_RS15265 or HLX44_RS15380.
- MNXM3 + MNXM1105026 -> MNXM1 + MNXM40333 + MNXM1105856 in the cytosol_2. MNXR107081_c2, encoded by HLX44_RS10160.
- MNXM5 + MNXM1105856 -> MNXM1 + MNXM738702 + MNXM1104491 in the cytosol_2. MNXR191105_c2, encoded by HLX44_RS17230.
- H2O + MNXM1104491 -> MNXM1 + MNXM734080 in the cytosol_2. MNXR188641_c2, encoded by HLX44_RS17700.
- 3 MNXM1 + MNXM1103344 + 8 MNXM83 -> MNXM1137672 + 8 MNXM11 in the cytosol_2. MNXR195387_c2, encoded by HLX44_RS17780.
- H2O + MNXM1137672 -> 3 MNXM1 + MNXM9 + MNXM733031 in the cytosol_2. MNXR146667_c2, encoded by (HLX44_RS05320 or HLX44_RS15130) and HLX44_RS09970 and HLX44_RS15135.
- 19 MNXM1 + 8 MNXM1104266 + MNXM11 + 7 MNXM10 + 6 MNXM1105762 + MNXM728294 -> 7 H2O + MNXM3 + 8 MNXM727276 + 6 MNXM1105936 + MNXM1107900 + 7 MNXM8 in the cytosol_2. MNXR99247_c2, encoded by HLX44_RS12530.
- 0.26316 MNXM37 + 0.000223 MNXM161 + 0.26316 MNXM741173 + 48.6015 H2O + 54.1248 MNXM3 + 0.343161 MNXM1106164 + 0.253687 MNXM142 + 0.215792 MNXM737787 + 0.295792 MNXM739527 + 0.137896 MNXM76 + 0.000447 MNXM5 + 0.000576 MNXM727276 + 0.000223 MNXM1105936 + 0.001831 MNXM8 + 0.1 MNXM739668 + 0.000223 MNXM256 + 0.000223 MNXM270 + 0.007808 MNXM726712 + 0.006715 MNXM726711 + 0.144104 MNXM1101474 + 0.153686 MNXM738804 + 0.000223 MNXM1102072 + 0.215096 MNXM1103553 + 0.241055 MNXM1108206 + 0.612638 MNXM29 + 0.513689 MNXM1105732 + 0.241055 MNXM1107821 + 0.004338 MNXM58 + 0.133508 MNXM1103718 + 0.056843 MNXM741553 + 0.185265 MNXM741664 + 0.09158 MNXM738068 + 0.000223 MNXM1103936 + 0.000223 MNXM1102376 + 0.000223 MNXM1102150 + 0.450531 MNXM1106761 + 0.026166 MNXM286 + 0.094738 MNXM1107769 + 0.423162 MNXM199 + 0.221055 MNXM114 + 0.027017 MNXM344 + 0.026166 MNXM394 + 0.290529 MNXM728337 + 0.027017 MNXM360 + 0.0001 MNXM90960 + 0.000691 MNXM2255 + 0.000341 MNXM729215 + 0.005205 MNXM128 + 0.000709 MNXM731166 + 0.195193 MNXM95 + 0.0001 MNXM223 + 0.005205 MNXM735978 + 0.008675 MNXM653 -> 53.95 MNXM1 + 53.9457 MNXM9 + 53.95 MNXM40333 + 0.773903 MNXM11 + BIOMASS in the cytosol_2. BIOMASS_Reaction_2, no gene assigned.
- 11 MNXM1 + H2O + MNXM727041 + 11 MNXM11 + 11 MNXM728294 -> MNXM741173 + 11 MNXM3 + MNXM1106164 + 2 MNXM12420 + 2 MNXM142 + 2 MNXM737787 + MNXM739527 + MNXM76 + MNXM840 in the cytosol_2. MNXR184414_c2_r, encoded by HLX44_RS01565 or HLX44_RS21690.
- MNXM741173 + MNXM1106164 + 2 MNXM12420 + 2 MNXM142 + 2 MNXM737787 + MNXM739527 + MNXM76 + MNXM840 -> 12 H2O + MNXM727041 in the cytosol_2. MNXR175924_c2, encoded by HLX44_RS11015 or HLX44_RS11020 or HLX44_RS11385 or HLX44_RS15880.
- MNXM1106164 + MNXM738702 + MNXM735438 -> H2O + MNXM5 + MNXM2258 in the cytosol_2. MNXR106536_c2, encoded by HLX44_RS04310.
- 7 MNXM9 + 7 MNXM40333 + MNXM108 + 14 MNXM5 + 8 MNXM727276 -> 6 MNXM1 + H2O + 7 MNXM3 + 8 MNXM1104266 + 14 MNXM738702 in the cytosol_2. MNXR179332_c2, encoded by HLX44_RS15130.
- MNXM9 + MNXM1104266 -> MNXM727276 + MNXM280 in the cytosol_2. MNXR188714_c2, encoded by HLX44_RS04515.
- MNXM727276 + MNXM280 -> MNXM9 + MNXM1104266 in the cytosol_2. MNXR188714_c2_r, encoded by HLX44_RS11030 or HLX44_RS19780.
- 2 MNXM1104266 -> MNXM727276 + MNXM1103802 in the cytosol_2. MNXR190494_c2, encoded by HLX44_RS08240.
- H2O + MNXM1103802 -> MNXM1 + MNXM727276 + MNXM729595 in the cytosol_2. MNXR106949_c2, encoded by HLX44_RS00445 or HLX44_RS05085 or HLX44_RS04540 or HLX44_RS14085 or HLX44_RS16870 or HLX44_RS19465 or HLX44_RS21550 or HLX44_RS22855.
- MNXM1 + 2 MNXM23 -> MNXM13 + MNXM1103847 in the cytosol_2. MNXR146819_c2, encoded by (HLX44_RS14270 or HLX44_RS17075) and HLX44_RS17080 and HLX44_RS17070.
- MNXM1 + MNXM1103847 -> MNXM13 + MNXM1137655 in the cytosol_2. MNXR134335_c2, encoded by HLX44_RS02060 or HLX44_RS08390.
- MNXM8 + MNXM1137655 -> MNXM1 + MNXM10 + MNXM1467 in the cytosol_2. MNXR195417_c2, encoded by ((HLX44_RS00445 or HLX44_RS01270 or HLX44_RS02065 or HLX44_RS01945 or HLX44_RS01940 or HLX44_RS01940 or HLX44_RS01950 or HLX44_RS03615 or HLX44_RS03490 or HLX44_RS03485 or HLX44_RS02660 or HLX44_RS02730 or HLX44_RS02735 or HLX44_RS03115 or HLX44_RS03090 or HLX44_RS04715 or HLX44_RS05085 or HLX44_RS05320 or HLX44_RS04355 or HLX44_RS04540 or HLX44_RS04705 or HLX44_RS04705 or HLX44_RS04710 or HLX44_RS04710 or HLX44_RS06400 or HLX44_RS06110 or HLX44_RS05550 or HLX44_RS05895 or HLX44_RS07445 or HLX44_RS06945 or HLX44_RS06950 or HLX44_RS08935 or HLX44_RS08660 or HLX44_RS08655 or HLX44_RS08610 or HLX44_RS08420 or HLX44_RS09680 or HLX44_RS09685 or HLX44_RS09695 or HLX44_RS09720 or HLX44_RS09710 or HLX44_RS10585 or HLX44_RS10335 or HLX44_RS10215 or HLX44_RS10420 or HLX44_RS11580 or HLX44_RS11810 or HLX44_RS13630 or HLX44_RS13920 or HLX44_RS14085 or HLX44_RS14600 or HLX44_RS14470 or HLX44_RS15130 or HLX44_RS15625 or HLX44_RS16270 or HLX44_RS16270 or HLX44_RS16275 or HLX44_RS16275 or HLX44_RS16280 or HLX44_RS16310 or HLX44_RS16315 or HLX44_RS16870 or HLX44_RS16725 or HLX44_RS16790 or HLX44_RS17015 or HLX44_RS18380 or HLX44_RS18195 or HLX44_RS19465 or HLX44_RS19730 or HLX44_RS20545 or HLX44_RS21550 or HLX44_RS21890 or HLX44_RS21920 or HLX44_RS21925 or HLX44_RS21965 or HLX44_RS22855) and (HLX44_RS01940 or HLX44_RS01950 or HLX44_RS01950 or HLX44_RS01950 or HLX44_RS15970) and HLX44_RS04660 and (HLX44_RS08690 or HLX44_RS15015 or HLX44_RS15010) and HLX44_RS09360 and (HLX44_RS11060 or HLX44_RS16585 or HLX44_RS16355) and HLX44_RS14985 and HLX44_RS15980 and HLX44_RS21205 and HLX44_RS21200) or HLX44_RS06985.
- MNXM10 + 2 MNXM726712 -> MNXM1 + MNXM8 + 2 MNXM726711 in the cytosol_2. MNXR106384_c2, encoded by HLX44_RS08205.
- MNXM1 + 2 MNXM69 -> MNXM13 + MNXM475 in the cytosol_2. MNXR100303_c2, encoded by ((HLX44_RS01925 or HLX44_RS03775 or HLX44_RS03725 or HLX44_RS02170 or HLX44_RS02220 or HLX44_RS02240 or HLX44_RS02785 or HLX44_RS03015 or HLX44_RS03150 or HLX44_RS04800 or HLX44_RS04465 or HLX44_RS04625 or HLX44_RS06580 or HLX44_RS06470 or HLX44_RS06365 or HLX44_RS05785 or HLX44_RS06150 or HLX44_RS08040 or HLX44_RS07630 or HLX44_RS09025 or HLX44_RS10960 or HLX44_RS11050 or HLX44_RS11280 or HLX44_RS11415 or HLX44_RS11750 or HLX44_RS11795 or HLX44_RS12095 or HLX44_RS12100 or HLX44_RS12125 or HLX44_RS12210 or HLX44_RS13045 or HLX44_RS13040 or HLX44_RS12445 or HLX44_RS13780 or HLX44_RS14115 or HLX44_RS14485 or HLX44_RS14405 or HLX44_RS14480 or HLX44_RS16375 or HLX44_RS16850 or HLX44_RS16775 or HLX44_RS17625 or HLX44_RS17955 or HLX44_RS18805 or HLX44_RS19435 or HLX44_RS20180 or HLX44_RS20400 or HLX44_RS20680 or HLX44_RS20660 or HLX44_RS21570 or HLX44_RS21960) and (HLX44_RS03770 or HLX44_RS03720 or HLX44_RS02990 or HLX44_RS20175) and (HLX44_RS02235 or HLX44_RS11055 or HLX44_RS20185) and HLX44_RS05375 and HLX44_RS09475 and HLX44_RS21535 and HLX44_RS23210) or HLX44_RS08935 or HLX44_RS09780 or HLX44_RS14135 or HLX44_RS21430.
- 6 H2O + 13 MNXM5 + 8 MNXM727276 + MNXM1107900 + 7 MNXM13 -> 19 MNXM1 + MNXM1104266 + 13 MNXM738702 + 7 MNXM1106093 in the cytosol_2. MNXR100923_c2_r, encoded by HLX44_RS02040 or HLX44_RS04635 or HLX44_RS11395 or HLX44_RS11525.
- MNXM741173 + MNXM1104266 -> MNXM1 + MNXM727276 + MNXM730 in the cytosol_2. MNXR190531_c2, encoded by HLX44_RS03520 or HLX44_RS11375 or HLX44_RS14280 or HLX44_RS23325.
- MNXM1 + MNXM23 + MNXM256 -> MNXM13 + MNXM1705 in the cytosol_2. MNXR102428_c2, no gene assigned.
- MNXM3 + MNXM13 + MNXM729302 -> 2 MNXM1 + MNXM40333 + MNXM138 in the cytosol_2. MNXR153145_c2, encoded by HLX44_RS08310.
- MNXM138 + MNXM1108206 -> MNXM1 + MNXM9 + MNXM465 in the cytosol_2. MNXR192558_c2, encoded by HLX44_RS06340 or HLX44_RS11185 or HLX44_RS12030.
- MNXM1 + 2 MNXM1107755 -> MNXM270 + MNXM737103 in the cytosol_2. MNXR192030_c2, encoded by HLX44_RS16725.
- MNXM3 + MNXM270 -> MNXM1 + MNXM40333 + MNXM1105928 in the cytosol_2. MNXR192610_c2, encoded by (HLX44_RS03840 or HLX44_RS07995) and (HLX44_RS03835 or HLX44_RS07990).
- MNXM3 + MNXM1105928 -> MNXM11 + MNXM1105937 in the cytosol_2. MNXR192639_c2, encoded by HLX44_RS08265.
- H2O + MNXM1105937 -> 2 MNXM1 + MNXM728294 + MNXM1105928 in the cytosol_2. MNXR192649_c2, no gene assigned.
- H2O + MNXM1105928 -> MNXM9 + MNXM270 in the cytosol_2. MNXR192637_c2, encoded by HLX44_RS13910.
- MNXM9 + MNXM1106156 -> MNXM727276 + MNXM1499 in the cytosol_2. MNXR188623_c2, encoded by HLX44_RS02950.
- MNXM727276 + MNXM1499 -> MNXM9 + MNXM1106156 in the cytosol_2. MNXR188623_c2_r, encoded by HLX44_RS10420 or HLX44_RS10715 or HLX44_RS17585 or HLX44_RS17875 or HLX44_RS18535.
- MNXM1104266 + MNXM1106156 -> MNXM727276 + MNXM1104585 in the cytosol_2. MNXR190496_c2, encoded by HLX44_RS08935.
- MNXM727276 + MNXM1104585 -> MNXM1104266 + MNXM1106156 in the cytosol_2. MNXR190496_c2_r, no gene assigned.
- H2O + MNXM1104266 + MNXM46 -> MNXM1 + MNXM727276 + MNXM1107753 in the cytosol_2. MNXR190844_c2, encoded by HLX44_RS09805.
- MNXM1107753 -> MNXM89661 in the cytosol_2. MNXR191571_c2, encoded by HLX44_RS11250.
- MNXM5 + MNXM89661 -> MNXM738702 + MNXM13 + MNXM20 in the cytosol_2. MNXR191121_c2, encoded by HLX44_RS02040 or HLX44_RS04635 or HLX44_RS11395 or HLX44_RS11525.
- H2O + MNXM13 + MNXM73 -> MNXM1 + MNXM9 + MNXM46 in the cytosol_2. MNXR103096_c2, encoded by HLX44_RS07700 and HLX44_RS07705.
- 4 MNXM1 + MNXM735438 + 4 MNXM731962 -> 2 H2O + 4 MNXM731953 in the cytosol_2. MNXR151780_c2, encoded by HLX44_RS14520 and HLX44_RS14515.
- 2 MNXM731953 + MNXM731834 -> 2 MNXM1 + MNXM23 + 2 MNXM731962 in the cytosol_2. MNXR151787_c2, encoded by HLX44_RS14100.
- MNXM37 + MNXM1 + MNXM738702 + MNXM20 -> 2 MNXM741173 + MNXM5 in the cytosol_2. MNXR100291_c2, encoded by HLX44_RS01260.
- MNXM5 + 2 MNXM490899 -> MNXM1 + MNXM738702 + MNXM729383 in the cytosol_2. MNXR100098_c2, encoded by HLX44_RS07490.
- 2 MNXM1 + H2O + MNXM117 -> MNXM13 + 2 MNXM729302 in the cytosol_2. MNXR105153_c2, encoded by HLX44_RS14175.
- MNXM13 + MNXM92663 -> MNXM1 + MNXM256 + MNXM20 in the cytosol_2. MNXR102244_c2, encoded by (HLX44_RS01210 or HLX44_RS12500) and (HLX44_RS01215 or HLX44_RS12495).
- MNXM1 + MNXM3 + MNXM1104823 -> MNXM40333 + MNXM1102128 in the cytosol_2. MNXR188974_c2, encoded by HLX44_RS10325.
- H2O + MNXM1102128 -> 2 MNXM1 + MNXM9 + MNXM1104823 in the cytosol_2. MNXR188497_c2, encoded by HLX44_RS04515.
- H2O + MNXM1104823 -> MNXM9 + MNXM1103104 in the cytosol_2. MNXR188529_c2, encoded by HLX44_RS17055.
- MNXM3 + MNXM1103104 -> MNXM1 + MNXM40333 + MNXM1104823 in the cytosol_2. MNXR188986_c2, encoded by HLX44_RS00780.
- MNXM1104823 + MNXM733171 -> MNXM1104754 + MNXM733032 in the cytosol_2. MNXR125647_c2_r, encoded by HLX44_RS10160.
- MNXM1104754 + MNXM733032 -> MNXM1104823 + MNXM733171 in the cytosol_2. MNXR125647_c2, encoded by HLX44_RS20545.
- MNXM1104823 + MNXM732171 -> MNXM733032 + MNXM730303 in the cytosol_2. MNXR151527_c2_r, encoded by HLX44_RS14845.
- MNXM733032 + MNXM730303 -> MNXM1104823 + MNXM732171 in the cytosol_2. MNXR151527_c2, encoded by HLX44_RS15390.
- MNXM1104823 + MNXM732762 -> MNXM733032 + MNXM732168 in the cytosol_2. MNXR145902_c2_r, encoded by HLX44_RS00445 or HLX44_RS05085 or HLX44_RS04540 or HLX44_RS14085 or HLX44_RS14805 or HLX44_RS16870 or HLX44_RS19465 or HLX44_RS21550 or HLX44_RS22855.
- MNXM733032 + MNXM732168 -> MNXM1104823 + MNXM732762 in the cytosol_2. MNXR145902_c2, encoded by HLX44_RS07470.
- MNXM1104823 + MNXM1101902 -> MNXM1104529 + MNXM733032 in the cytosol_2. MNXR152763_c2_r, encoded by HLX44_RS06110 or HLX44_RS10420.
- MNXM732761 + MNXM1104529 -> MNXM1 + MNXM1102128 + MNXM739668 in the cytosol_2. MNXR151858_c2_r, encoded by HLX44_RS15220.
- MNXM3 + MNXM1102128 -> MNXM40333 + MNXM1101474 in the cytosol_2. MNXR188501_c2, encoded by HLX44_RS10155 or HLX44_RS18220.
- H2O + MNXM1101474 -> MNXM1 + MNXM9 + MNXM1102128 in the cytosol_2. MNXR188499_c2, encoded by HLX44_RS04345.
- MNXM1 + MNXM1102128 + MNXM73 -> MNXM23 + MNXM1101474 in the cytosol_2. MNXR188728_c2, encoded by HLX44_RS03965.
- MNXM1101474 + MNXM1106068 -> MNXM11 + MNXM1104702 in the cytosol_2. MNXR152166_c2, encoded by HLX44_RS01260.
- H2O + 2 MNXM8 + MNXM1104702 -> 3 MNXM1 + 2 MNXM10 + MNXM1104890 in the cytosol_2. MNXR152122_c2, encoded by HLX44_RS08935.
- MNXM3 + MNXM10 -> MNXM1 + MNXM40333 + MNXM738702 in the cytosol_2. MNXR106390_c2, encoded by HLX44_RS01260.
- MNXM1 + MNXM1102072 -> MNXM13 + MNXM1103325 in the cytosol_2. MNXR190583_c2, encoded by HLX44_RS14665.
- MNXM1103325 + MNXM118 -> MNXM1 + MNXM1101977 + MNXM124 in the cytosol_2. MNXR190686_c2, encoded by HLX44_RS06165.
- H2O + MNXM1101977 -> MNXM168 + MNXM729972 in the cytosol_2. MNXR191995_c2, encoded by HLX44_RS06165.
- MNXM1104453 + MNXM168 -> MNXM1 + MNXM11 + MNXM728294 in the cytosol_2. MNXR190607_c2, encoded by (HLX44_RS07815 and HLX44_RS07820) or HLX44_RS00780.
- H2O + MNXM11 -> MNXM1 + 2 MNXM9 in the cytosol_2. MNXR145285_c2, encoded by HLX44_RS13505.
- MNXM1 + MNXM40333 + MNXM73 -> MNXM3 + MNXM23 in the cytosol_2. MNXR103371_c2, encoded by HLX44_RS08405 or HLX44_RS08470 or HLX44_RS14635.
- H2O + MNXM3 + MNXM23 -> 3 MNXM1 + MNXM9 + MNXM728294 + MNXM73 in the cytosol_2. MNXR103140_c2, encoded by HLX44_RS03785 or HLX44_RS13355.
- MNXM1 + MNXM46 -> MNXM13 + MNXM23 in the cytosol_2. MNXR102097_c2, encoded by HLX44_RS05205 and HLX44_RS05225.
- MNXM3 + MNXM13 + MNXM1140 -> 3 MNXM1 + MNXM9 + MNXM40333 + MNXM1020 in the cytosol_2. MNXR97180_c2, encoded by HLX44_RS19775.
- 2 MNXM1102072 + MNXM1020 + 2 MNXM169 + MNXM1107418 -> 2 MNXM738804 + MNXM304 + 2 MNXM178 + 2 MNXM1103313 in the cytosol_2. MNXR144570_c2, encoded by HLX44_RS03590.
- H2O + MNXM1103313 -> MNXM168 + MNXM1108220 in the cytosol_2. MNXR192383_c2, encoded by HLX44_RS00500 or HLX44_RS00495 or HLX44_RS16950 or HLX44_RS18830 or HLX44_RS18845 or HLX44_RS19965 or HLX44_RS19970.
- MNXM3 + MNXM1108220 -> MNXM1 + MNXM40333 + MNXM5554 in the cytosol_2. rxn90084_c2, no gene assigned.
- MNXM1 + MNXM1106093 -> MNXM1104266 + MNXM13 in the cytosol_2. MNXR188377_c2, encoded by HLX44_RS03855.
- MNXM1104266 + MNXM29 -> MNXM727276 + MNXM114087 in the cytosol_2. MNXR188139_c2, encoded by HLX44_RS15265 or HLX44_RS15380.
- MNXM727276 + MNXM114087 -> MNXM1104266 + MNXM29 in the cytosol_2. MNXR188139_c2_r, encoded by HLX44_RS07345 or HLX44_RS15000.
- H2O + MNXM1104266 + MNXM69 -> MNXM1 + MNXM727276 + MNXM1107192 in the cytosol_2. MNXR188337_c2, encoded by HLX44_RS08310.
- MNXM8 + MNXM1107192 -> MNXM10 + MNXM13 + MNXM23 in the cytosol_2. MNXR101446_c2, encoded by HLX44_RS10560 or HLX44_RS15115.
- MNXM1 + MNXM10 + MNXM77 -> MNXM8 + MNXM66 in the cytosol_2. MNXR99876_c2, encoded by HLX44_RS16810.
- MNXM1103718 + MNXM66 -> MNXM11 + MNXM740148 in the cytosol_2. MNXR153689_c2, encoded by HLX44_RS00445 or HLX44_RS05085 or HLX44_RS04540 or HLX44_RS14085 or HLX44_RS14805 or HLX44_RS16870 or HLX44_RS19465 or HLX44_RS21550 or HLX44_RS22855.
- MNXM11 + MNXM1107898 -> MNXM1 + MNXM9 + MNXM1106095 in the cytosol_2. MNXR107297_c2, encoded by HLX44_RS05120.
- H2O + MNXM1106095 -> MNXM9 + MNXM1107898 in the cytosol_2. MNXR147046_c2, encoded by HLX44_RS05115 or HLX44_RS05125.
- MNXM3 + MNXM1107898 -> MNXM1 + MNXM40333 + MNXM1106095 in the cytosol_2. MNXR145952_c2, encoded by (HLX44_RS03835 or HLX44_RS07990) and HLX44_RS05225 and (HLX44_RS14610 or HLX44_RS17055 or HLX44_RS18975).
- MNXM1106095 -> MNXM739946 + MNXM77 in the cytosol_2. MNXR153519_c2, encoded by HLX44_RS03075 or HLX44_RS04945.
- MNXM145 + MNXM37 + MNXM739946 -> MNXM1 + MNXM161 + MNXM741173 + MNXM9 + 3 H2O in the cytosol_2. MNXR146193_c2, encoded by HLX44_RS09415 or HLX44_RS15875.
- MNXM1 + MNXM1093495 -> MNXM13 + MNXM20 in the cytosol_2. MNXR105305_c2, encoded by HLX44_RS14310.
- MNXM1 + MNXM1104266 + MNXM13 + 2 MNXM169 -> MNXM727276 + MNXM23 + 2 MNXM178 in the cytosol_2. MNXR135089_c2, encoded by HLX44_RS04735.
- MNXM727276 + MNXM159 + 2 MNXM178 -> MNXM1 + MNXM13 + MNXM1106156 + 2 MNXM169 in the cytosol_2. MNXR189515_c2, encoded by HLX44_RS03170.
- H2O + MNXM46 + MNXM1106156 -> MNXM1 + MNXM727276 + MNXM1108543 in the cytosol_2. MNXR191988_c2, encoded by HLX44_RS20545.
- MNXM1108543 -> H2O + MNXM1792 in the cytosol_2. MNXR191986_c2, no gene assigned.
- H2O + MNXM1792 -> MNXM1108543 in the cytosol_2. MNXR191986_c2_r, encoded by HLX44_RS05640.
- MNXM1108543 -> MNXM23 + MNXM25 in the cytosol_2. MNXR145550_c2, encoded by HLX44_RS21610.
- MNXM727276 + MNXM8 + MNXM23 -> MNXM1104266 + MNXM10 + MNXM13 in the cytosol_2. MNXR188625_c2, encoded by HLX44_RS06400 and HLX44_RS13935.
- 2 MNXM1 + MNXM10 + MNXM144 -> H2O + MNXM8 + MNXM736082 in the cytosol_2. MNXR152952_c2, encoded by HLX44_RS00800 and (HLX44_RS02480 or HLX44_RS10640 or HLX44_RS18100 or HLX44_RS19940).
- H2O + MNXM8 + MNXM736082 -> 2 MNXM1 + MNXM10 + MNXM144 in the cytosol_2. MNXR152952_c2_r, encoded by HLX44_RS05745.
- MNXM1 + MNXM10 + MNXM1104270 -> MNXM8 + MNXM1104300 in the cytosol_2. MNXR152811_c2, encoded by HLX44_RS11185 or HLX44_RS12030.
- MNXM9 + MNXM1104300 -> MNXM727276 + MNXM2105 in the cytosol_2. MNXR145910_c2, encoded by (HLX44_RS16950 or HLX44_RS18845 or HLX44_RS19965) and (HLX44_RS18835 or HLX44_RS18840 or HLX44_RS19975).
- MNXM727276 + MNXM2105 -> MNXM9 + MNXM1104300 in the cytosol_2. MNXR145910_c2_r, encoded by HLX44_RS00445 or HLX44_RS05085 or HLX44_RS04540 or HLX44_RS14085 or HLX44_RS14805 or HLX44_RS16870 or HLX44_RS19465 or HLX44_RS21550 or HLX44_RS22855.
- MNXM1104266 + MNXM1104300 -> MNXM727276 + MNXM1104699 in the cytosol_2. MNXR152737_c2, encoded by HLX44_RS19535.
- MNXM727276 + MNXM1104699 -> MNXM1104266 + MNXM1104300 in the cytosol_2. MNXR152737_c2_r, encoded by HLX44_RS15625.
- MNXM737787 + MNXM1104266 -> MNXM727276 + MNXM418 in the cytosol_2. MNXR188826_c2, encoded by HLX44_RS03490 or HLX44_RS03485 or HLX44_RS10335.
- MNXM418 + MNXM124865 -> MNXM26 + MNXM738068 in the cytosol_2. MNXR97007_c2, encoded by HLX44_RS17055.
- MNXM3 + MNXM727276 + MNXM26 -> MNXM1 + MNXM1104266 + MNXM11 + MNXM728294 in the cytosol_2. MNXR190571_c2, encoded by HLX44_RS15045.
- MNXM3 + MNXM1104266 + MNXM60 -> MNXM1 + MNXM9 + MNXM40333 + MNXM1106093 in the cytosol_2. MNXR190515_c2, encoded by HLX44_RS08270.
- 3 MNXM1 + 3 MNXM1106093 + MNXM1102789 -> 4 MNXM727276 + 3 MNXM13 + MNXM727324 in the cytosol_2. MNXR107087_c2, encoded by HLX44_RS21165.
- H2O + MNXM3 + MNXM13 + MNXM1105983 -> 2 MNXM1 + MNXM9 + MNXM40333 + MNXM737371 in the cytosol_2. MNXR136160_c2, no gene assigned.
- MNXM1 + MNXM727276 + MNXM1104627 -> H2O + MNXM1104266 + MNXM20 in the cytosol_2. MNXR188216_c2, encoded by HLX44_RS11030 or HLX44_RS19780.
- MNXM1104266 + MNXM118 -> MNXM1 + MNXM727276 + MNXM1153 in the cytosol_2. MNXR188722_c2, encoded by HLX44_RS04150 or HLX44_RS04220 or HLX44_RS09055 or HLX44_RS14605 or HLX44_RS14965 or HLX44_RS19720.
- H2O + MNXM735438 + MNXM1153 -> MNXM732620 + MNXM729302 + MNXM1527 in the cytosol_2. MNXR95900_c2, encoded by HLX44_RS10170 or HLX44_RS17775.
- H2O + MNXM8 + MNXM1527 -> 2 MNXM1 + MNXM10 + MNXM2083 in the cytosol_2. MNXR101805_c2, encoded by HLX44_RS10945.
- 2 MNXM1 + MNXM10 + MNXM1105060 -> MNXM8 + MNXM114 in the cytosol_2. MNXR102303_c2, encoded by HLX44_RS08970.
- MNXM3 + MNXM114 + MNXM90667 -> 2 MNXM1 + MNXM11 + MNXM728294 + MNXM732984 in the cytosol_2. MNXR146137_c2, encoded by HLX44_RS03170.
- MNXM11 + MNXM735133 -> MNXM3 + MNXM268 in the cytosol_2. MNXR107947_c2, encoded by HLX44_RS18830.
- MNXM20 + MNXM268 -> MNXM741173 + MNXM263 in the cytosol_2. MNXR95160_c2, encoded by HLX44_RS06845.
- MNXM1 + MNXM727276 + MNXM8 + MNXM263 -> MNXM10 + MNXM13 + MNXM1104451 in the cytosol_2. MNXR190426_c2, encoded by HLX44_RS00445 or HLX44_RS05085 or HLX44_RS04540 or HLX44_RS14085 or HLX44_RS14805 or HLX44_RS16870 or HLX44_RS19465 or HLX44_RS21550 or HLX44_RS22855.
- MNXM1 + MNXM10 + MNXM361 -> MNXM8 + MNXM353 in the cytosol_2. MNXR100735_c2, encoded by HLX44_RS08505.
- MNXM3 + MNXM353 -> MNXM1 + MNXM40333 + MNXM1334 in the cytosol_2. MNXR100737_c2, encoded by HLX44_RS05735 or HLX44_RS08200.
- H2O + MNXM1334 -> MNXM9 + MNXM142 in the cytosol_2. MNXR104846_c2, encoded by HLX44_RS02070 or HLX44_RS17870.
- MNXM142 -> MNXM729302 + MNXM159 in the cytosol_2. MNXR104714_c2, no gene assigned.
- MNXM1705 + MNXM159 -> MNXM256 + MNXM726902 in the cytosol_2. MNXR151559_c2, encoded by HLX44_RS14975 or HLX44_RS16330.
- H2O + MNXM256 -> 2 MNXM1 + MNXM9 + MNXM662 in the cytosol_2. MNXR104756_c2, encoded by HLX44_RS15265 or HLX44_RS15380.
- MNXM1 + MNXM20 -> MNXM13 + MNXM172 in the cytosol_2. MNXR102243_c2, encoded by HLX44_RS08360.
- H2O + MNXM3 + MNXM13 + MNXM117 -> 2 MNXM1 + MNXM9 + MNXM40333 + MNXM1122 in the cytosol_2. MNXR124092_c2, encoded by HLX44_RS10325.
- 2 MNXM1 + MNXM735438 + MNXM291 -> 2 MNXM13 + MNXM732620 in the cytosol_2. MNXR106446_c2, encoded by HLX44_RS08405 or HLX44_RS08470 or HLX44_RS14635.
- MNXM1 + MNXM13 + 2 MNXM169 -> MNXM39 + 2 MNXM178 in the cytosol_2. rxn90070_c2, no gene assigned.
- 2 MNXM10 + MNXM1104270 + 2 MNXM178 -> 2 MNXM8 + MNXM1104300 + 2 MNXM169 in the cytosol_2. rxn90001_c2, encoded by HLX44_RS21535 and HLX44_RS23210.
- MNXM26 + MNXM1104300 -> MNXM1104266 + MNXM458 in the cytosol_2. MNXR147175_c2, encoded by HLX44_RS01110.
- H2O + MNXM1104266 + MNXM732866 -> MNXM1 + MNXM727276 + MNXM730929 in the cytosol_2. MNXR188277_c2, encoded by HLX44_RS13535.
- 2 MNXM1 + 2 MNXM1107908 -> MNXM732620 + MNXM735438 in the cytosol_2. MNXR191197_c2, encoded by HLX44_RS13740.
- 2 MNXM732620 -> 2 H2O + MNXM735438 in the cytosol_2. MNXR96455_c2, encoded by HLX44_RS08935.
- MNXM735438 + 2 MNXM9868 -> 2 MNXM1 + 2 MNXM107 + 2 MNXM398 in the cytosol_2. MNXR102013_c2, encoded by HLX44_RS16950.
- 5 MNXM1 + 3 MNXM738702 + MNXM107 -> 2 H2O + 3 MNXM5 + MNXM729302 in the cytosol_2. MNXR102063_c2, encoded by HLX44_RS03370 and HLX44_RS03375.
- H2O + MNXM5 -> MNXM9 + MNXM8 in the cytosol_2. MNXR101798_c2, encoded by HLX44_RS08935.
- 2 MNXM741173 + MNXM8 -> MNXM37 + MNXM1 + MNXM10 + MNXM20 in the cytosol_2. MNXR100289_c2, encoded by HLX44_RS15770.
- MNXM1 + MNXM10 + MNXM730235 -> MNXM8 + MNXM1106144 in the cytosol_2. MNXR152292_c2, encoded by HLX44_RS08270.
- MNXM8 + MNXM1106144 -> MNXM1 + MNXM10 + MNXM730235 in the cytosol_2. MNXR152292_c2_r, encoded by HLX44_RS08240.
- MNXM10 + MNXM1218 -> MNXM8 + MNXM734080 in the cytosol_2. MNXR107282_c2, no gene assigned.
- MNXM5 + MNXM734080 -> MNXM145 + MNXM738702 + MNXM13 in the cytosol_2. MNXR100389_c2, encoded by HLX44_RS00620.
- MNXM40333 + MNXM13 + MNXM73 -> MNXM3 + MNXM46 in the cytosol_2. MNXR103099_c2_r, encoded by HLX44_RS20525.
- MNXM1104679 + MNXM1446 + MNXM3 -> MNXM1 + MNXM9 + MNXM40333 + MNXM732166 in the cytosol_2. MNXR146695_c2, encoded by HLX44_RS12570.
- MNXM1 + MNXM3 + MNXM1101285 -> MNXM40333 + MNXM1103285 in the cytosol_2. MNXR188119_c2, encoded by HLX44_RS03615.
- H2O + MNXM1103285 -> 2 MNXM1 + MNXM9 + MNXM1101285 in the cytosol_2. MNXR188495_c2, encoded by HLX44_RS01080 or HLX44_RS02420 or HLX44_RS02730 or HLX44_RS03975 or HLX44_RS04730 or HLX44_RS05070 or HLX44_RS11160 or HLX44_RS11950 or HLX44_RS16910 or HLX44_RS17375 or HLX44_RS18550 or HLX44_RS18575.
- H2O + MNXM1101285 -> MNXM9 + MNXM1103400 in the cytosol_2. MNXR188143_c2, no gene assigned.
- MNXM9 + MNXM1103400 -> MNXM1103205 + MNXM733114 in the cytosol_2. MNXR146175_c2, encoded by HLX44_RS03970 or HLX44_RS05075.
- MNXM1103205 -> MNXM1104056 in the cytosol_2. MNXR189820_c2, encoded by HLX44_RS01115.
- MNXM3 + MNXM1104056 -> MNXM1 + MNXM728294 + MNXM1104453 in the cytosol_2. MNXR189826_c2, encoded by HLX44_RS09385.
- MNXM1104453 + MNXM158 -> MNXM1 + MNXM11 + MNXM1104823 in the cytosol_2. MNXR188980_c2, encoded by HLX44_RS02060 or HLX44_RS08390.
- MNXM1 + MNXM11 + MNXM1103365 -> MNXM1104453 + MNXM736127 in the cytosol_2. MNXR152886_c2, encoded by HLX44_RS09080.
- MNXM3 + MNXM1104453 -> MNXM1 + MNXM11 + MNXM728134 in the cytosol_2. MNXR153057_c2, encoded by HLX44_RS20545.
- MNXM11 + MNXM8 -> MNXM3 + MNXM355 in the cytosol_2. MNXR95841_c2_r, encoded by (HLX44_RS14520 and HLX44_RS14515 and HLX44_RS15115) or HLX44_RS10560.
- MNXM3 + MNXM355 -> MNXM11 + MNXM8 in the cytosol_2. MNXR95841_c2, encoded by HLX44_RS08195.
- MNXM11 + MNXM1105937 -> MNXM3 + MNXM1105928 in the cytosol_2. MNXR192639_c2_r, encoded by HLX44_RS03515 or HLX44_RS09745.
- 2 MNXM1 + MNXM10 + MNXM1105928 -> MNXM8 + MNXM1107623 in the cytosol_2. MNXR192658_c2, encoded by HLX44_RS00445 or HLX44_RS05085 or HLX44_RS04540 or HLX44_RS14085 or HLX44_RS14805 or HLX44_RS16870 or HLX44_RS19465 or HLX44_RS21550 or HLX44_RS22855.
- MNXM735438 + MNXM282 + MNXM1107623 -> MNXM1 + H2O + MNXM1105928 + MNXM726339 + MNXM2212 in the cytosol_2. MNXR192429_c2, encoded by HLX44_RS09345.
- 2 MNXM1 + MNXM738702 + MNXM1105928 -> MNXM5 + MNXM1107623 in the cytosol_2. MNXR192655_c2, encoded by HLX44_RS14975 or HLX44_RS16330.
- MNXM735438 + MNXM1107623 + MNXM1630 -> MNXM1 + H2O + MNXM1105928 + MNXM726339 + MNXM734590 in the cytosol_2. MNXR192421_c2, encoded by HLX44_RS05660.
- 2 MNXM1 + MNXM727276 + MNXM23 + MNXM1105928 -> MNXM1104266 + MNXM13 + MNXM1107623 in the cytosol_2. MNXR192605_c2, encoded by HLX44_RS04945.
- MNXM1104266 + MNXM353 -> MNXM727276 + MNXM739517 in the cytosol_2. MNXR145261_c2, encoded by HLX44_RS05975 or HLX44_RS13895 or HLX44_RS19510.
- MNXM727276 + MNXM23 -> MNXM1104266 + MNXM39 in the cytosol_2. MNXR188637_c2, encoded by HLX44_RS02945 or HLX44_RS14590.
- MNXM1104266 + MNXM1104065 -> MNXM1 + MNXM727276 + MNXM1105999 in the cytosol_2. MNXR190527_c2, encoded by HLX44_RS10295.
- H2O + MNXM1105999 -> MNXM26 + MNXM1104065 in the cytosol_2. MNXR190617_c2, encoded by HLX44_RS08935.
- H2O + MNXM1104065 -> MNXM729302 + MNXM1107898 in the cytosol_2. MNXR115917_c2, encoded by HLX44_RS05545 or HLX44_RS10530 or HLX44_RS11320 or HLX44_RS13430 or HLX44_RS14185 or HLX44_RS16650.
- MNXM1103718 + MNXM1107898 -> MNXM1 + MNXM1102191 + MNXM1106095 in the cytosol_2. MNXR173114_c2, encoded by HLX44_RS19920.
- H2O + MNXM1102191 -> 2 MNXM1 + MNXM9 + MNXM1103302 in the cytosol_2. MNXR190800_c2, encoded by HLX44_RS16965 or HLX44_RS18435.
- H2O + MNXM1103302 -> MNXM9 + MNXM1104207 in the cytosol_2. MNXR188531_c2, encoded by HLX44_RS11235.
- MNXM3 + MNXM1104207 -> MNXM1 + MNXM40333 + MNXM1103302 in the cytosol_2. MNXR190860_c2, encoded by HLX44_RS16725.
- MNXM1 + MNXM3 + MNXM1103302 -> MNXM40333 + MNXM1102191 in the cytosol_2. MNXR190870_c2, encoded by HLX44_RS16725.
- MNXM3 + MNXM1102191 -> MNXM40333 + MNXM1103718 in the cytosol_2. MNXR188503_c2, no gene assigned.
- H2O + MNXM1103718 -> MNXM1 + MNXM9 + MNXM1102191 in the cytosol_2. MNXR188539_c2, encoded by HLX44_RS00445 or HLX44_RS05085 or HLX44_RS14085 or HLX44_RS16870 or HLX44_RS19465 or HLX44_RS21550 or HLX44_RS22855.
- MNXM1 + MNXM73 + MNXM1102191 -> MNXM23 + MNXM1103718 in the cytosol_2. MNXR188730_c2, encoded by HLX44_RS21985.
- MNXM1103718 + MNXM733314 -> MNXM1 + MNXM1102191 + MNXM507505 in the cytosol_2. MNXR134290_c2, encoded by HLX44_RS10295.
- MNXM1102191 + MNXM741334 -> H2O + MNXM411 + MNXM729079 in the cytosol_2. MNXR146329_c2, encoded by HLX44_RS01810.
- H2O + MNXM411 -> 2 MNXM1 + MNXM9 + MNXM266 in the cytosol_2. MNXR101930_c2, encoded by (HLX44_RS01235 or HLX44_RS18190) and HLX44_RS18185.
- MNXM1 + MNXM73 + MNXM1103285 -> MNXM23 + MNXM1103553 in the cytosol_2. MNXR188179_c2, encoded by HLX44_RS08690 or HLX44_RS10010.
- H2O + MNXM1103553 -> MNXM1 + MNXM9 + MNXM1103285 in the cytosol_2. MNXR188537_c2, encoded by HLX44_RS12680.
- MNXM3 + MNXM1103285 -> MNXM40333 + MNXM1103553 in the cytosol_2. MNXR190718_c2, encoded by HLX44_RS08690 or HLX44_RS10010.
- H2O + MNXM1103553 -> 2 MNXM1 + MNXM39 + MNXM397 in the cytosol_2. MNXR189646_c2, encoded by HLX44_RS09850.
- MNXM1 + MNXM529 -> MNXM1106164 + MNXM13 in the cytosol_2. MNXR190874_c2, encoded by HLX44_RS01100.
- MNXM1106164 -> MNXM1106165 in the cytosol_2. MNXR188332_c2, encoded by HLX44_RS05355 or HLX44_RS06295 or HLX44_RS11095.
- MNXM1106165 -> MNXM1106164 in the cytosol_2. MNXR188332_c2_r, no gene assigned.
- MNXM1106164 -> MNXM1865 in the cytosol_2. MNXR101254_c2, encoded by HLX44_RS03170.
- MNXM1865 -> MNXM1106164 in the cytosol_2. MNXR101254_c2_r, encoded by HLX44_RS01945 or HLX44_RS01940 or HLX44_RS01940 or HLX44_RS01950 or HLX44_RS04705 or HLX44_RS04710 or HLX44_RS06945 or HLX44_RS06950 or HLX44_RS15970 or HLX44_RS16270 or HLX44_RS16275 or HLX44_RS16280 or HLX44_RS21925.
- MNXM1 + MNXM1106164 -> MNXM13 + MNXM943 in the cytosol_2. MNXR188327_c2, encoded by HLX44_RS23330.